Francisella tularensis subsp. tularensis Schu 4 (ModelSEED/ProjectNotebooks): Lipopolysaccharide biosynthesis
Organism: Francisella tularensis subsp. tularensis SCHU S4
18 reactions and 15 genes.
The model file names no subsystems; reactions are grouped by the subsystem or pathway that their identifiers have in BiGG, VMH, KEGG or MetaCyc, so a group may be only a fragment of its pathway.

1. 2-Dehydro-3-deoxy-D-octonate-8-phosphate (rxn02331), EC 2.5.1.55, 4.1.2.16
   H2O + D-Arabinose5-phosphate + Phosphoenolpyruvate -> 3-Deoxy-D-manno-octulosonate8-phosphate + Phosphate + H+  (cytosol)
   Genes: peg_159

2. 3-Deoxy-D-manno-octulosonate-8-phosphate 8-phosphohydrolase (rxn02404), EC 3.1.3.45
   3-Deoxy-D-manno-octulosonate8-phosphate + H2O -> Phosphate + H+ + KDO  (cytosol)
   Genes: peg_263

3. CTP:3-deoxy-D-manno-octulosonate cytidylyltransferase (rxn02405), EC 2.7.7.38
   CTP + KDO -> CMP-KDO + PPi  (cytosol)
   Genes: peg_1232

4. 3-deoxy-D-manno-octulosonic acid transferase (rxn03182), EC 2.4.99.12
   CMP-KDO + Lipid IV(A) <-> CMP + KDO-lipid IV(A)  (cytosol)
   Genes: peg_1167

5. 3-deoxy-D-manno-octulosonic acid transferase (rxn03439), EC 2.4.99.13
   CMP-KDO + KDO-lipid IV(A) <-> kdo2-lipid iva + CMP  (cytosol)
   Genes: peg_1167

6. Endotoxin Synthesis (lauroyl transferase) (rxn06865), EC 2.3.1.-, 2.3.1.241
   kdo2-lipid iva + Dodecanoyl-ACP -> ACP + Lauroyl-KDO2-lipid IV(A)  (cytosol)
   Genes: peg_671 and peg_670

7. Endotoxin Synthesis (myristoyl transferase) (rxn06848), EC 2.3.1.-
   Myristoyl-ACP + Lauroyl-KDO2-lipid IV(A) -> ACP + kdo2-lipid a  (cytosol)
   Genes: INITIAL

8. (R)-3-Hydroxytetradecanoly-[acyl-carrier-protein]:UDP-N-acetyl- (rxn06729), EC 2.3.1.129
   HMA + UDP-N-acetylglucosamine -> ACP + UDP-3-O-(beta-hydroxymyristoyl)-N-acetylglucosamine  (cytosol)
   Genes: peg_1201

9. UDP-3-O-acetylglucosamine deacetylase (rxn03146), EC 3.5.1.108
   UDP-3-O-(beta-hydroxymyristoyl)-N-acetylglucosamine + H2O <-> Acetate + UDP-3-O-(beta-hydroxymyristoyl)-D-glucosamine  (cytosol)
   Genes: peg_636

10. UDP-3-O-(3-hydroxymyristoyl)glucosamine acyltransferase (rxn06723), EC 2.3.1.191
   HMA + UDP-3-O-(beta-hydroxymyristoyl)-D-glucosamine -> UDP-2,3-bis(3-hydroxytetradecanoyl)glucosamine + ACP + H+  (cytosol)
   Genes: peg_1203 or peg_722

11. UDP-2,3-bis(3-hydroxytetradecanoyl)glucosamine diphosphatase (rxn03130), EC 3.6.1.54
   UDP-2,3-bis(3-hydroxytetradecanoyl)glucosamine + H2O -> Lipid X + UMP  (cytosol)
   Genes: peg_982

12. UDP-2,3-bis(3-hydroxytetradecanoyl)-beta-D-glucosamine:2,3-bis-(3- (rxn03159), EC 2.4.1.182
   Lipid X + UDP-2,3-bis(3-hydroxytetradecanoyl)glucosamine <-> UDP + Lipid A disaccharide  (cytosol)
   Genes: peg_1200

13. ATP:2,3,2',3'-tetrakis(3-hydroxytetradecanoyl)-D-glucosaminyl-beta- (rxn03181), EC 2.7.1.130
   ATP + Lipid A disaccharide <-> Lipid IV(A) + ADP  (cytosol)
   Genes: peg_506

14. sedoheptulose 7-phosphate isomerase (rxn03917), EC 5.3.1.28
   Sedoheptulose7-phosphate <-> D-Glycero-D-manno-heptose7-phosphate  (cytosol)
   Genes: peg_1504

15. D-glycero-D-manno-heptose 7-phosphate kinase (rxn03918), EC 2.7.1.167
   D-Glycero-D-manno-heptose7-phosphate + ATP <-> ADP + D-Glycero-D-manno-heptose1-7-bisphosphate  (cytosol)
   Genes: INITIAL

16. D-glycero-D-manno-heptose 1,7-bisphosphate phosphatase (rxn03919), EC 3.1.3.82
   H2O + D-Glycero-D-manno-heptose1-7-bisphosphate -> D-Glycero-D-manno-heptose1-phosphate + Phosphate + H+  (cytosol)
   Genes: INITIAL

17. D-glycero-D-manno-hepose 1-phosphate adenyltransferase (rxn03916), EC 2.7.7.70
   D-Glycero-D-manno-heptose1-phosphate + ATP <-> PPi + ADP-D-glycero-D-manno-heptose  (cytosol)
   Genes: INITIAL

18. ADP-D-glycero-D-manno-heptose 6-epimerase (rxn03511), EC 5.1.3.20
   ADP-D-glycero-D-manno-heptose <-> ADP-L-glycero-D-manno-heptose  (cytosol)
   Genes: INITIAL

Genes: peg_1167, peg_506, peg_159, peg_1203, peg_722, peg_1201, INITIAL, peg_1504, peg_263, peg_1232, peg_636, peg_982, peg_1200, peg_671, peg_670